Methionine Metabolism in an organism or community that the file does not name
Subsystem of SRR9219813.asm1 (Gibbons-Lab/2021_microbiome_course_data), a genome-scale metabolic model of an organism or community that the file does not name. It holds 25 reactions and 19 genes.
The model file names no subsystems; reactions are grouped by the subsystem or pathway that their identifiers have in BiGG, VMH, KEGG or MetaCyc, so a group may be only a fragment of its pathway.

1. O acetylhomoserine  thiol  lyase (AHSERL2), EC 2.5.1.49
   O Acetyl L homoserine + Hydrogen sulfide → Acetate + H+ + L-Homocysteine  (cytosol)
   Genes: k141_62_3

2. Metb1 (rev) (METB1), EC 2.5.1.48
   O Acetyl L homoserine + L-Cysteine ⇌ Acetate + L-Cystathionine + H+  (cytosol)
   Genes: k141_62_3

3. Cystathionine g lyase (CYSTGL), EC 4.4.1.1
   L-Cystathionine + H2O → 2-Oxobutanoate + L-Cysteine + Ammonium  (cytosol)
   Genes: k141_1_199 or k141_62_3

4. O-succinylhomoserine lyase (L-cysteine) (SHSL1), EC 2.5.1.48
   L-Cysteine + O-Succinyl-L-homoserine → L-Cystathionine + H+ + Succinate  (cytosol)
   Genes: k141_1_199 or k141_62_3

5. Cystathionine b-lyase (CYSTL), EC 4.4.1.8
   L-Cystathionine + H2O → L-Homocysteine + Ammonium + Pyruvate  (cytosol)
   Genes: k141_62_3 or k141_70_107

6. Adenosylhomocysteinase (AHCi), EC 3.3.1.1
   S-Adenosyl-L-homocysteine + H2O ⇌ Adenosine + L-Homocysteine  (cytosol)
   Genes: k141_67_5

7. Cystathionine beta synthase (CYSTS), EC 4.2.1.22
   L-Homocysteine + L-Serine → L-Cystathionine + H2O  (cytosol)
   Genes: k141_62_4

8. Homocysteine S-methyltransferase (HCYSMT), EC 2.1.1.10
   S-Adenosyl-L-methionine + L-Homocysteine → S-Adenosyl-L-homocysteine + H+ + L-Methionine  (cytosol)
   Genes: k141_40_76

9. S-adenosylhomocysteine nucleosidase (AHCYSNS), EC 3.2.2.9
   S-Adenosyl-L-homocysteine + H2O → Adenine + S-Ribosyl-L-homocysteine  (cytosol)
   Genes: k141_67_5

10. S-ribosylhomocysteine cleavage enzyme (RHCCE), EC 4.4.1.21
   S-Ribosyl-L-homocysteine → 4,5-dihydroxy-2,3-pentanedione + L-Homocysteine  (cytosol)
   Genes: k141_62_2

11. 4,5-dihydroxy-2,3-pentanedione cyclization (spontaneous) (DHPTDCs)
   4,5-dihydroxy-2,3-pentanedione → H2O + 4-hydroxy-5-methyl-3(2H)-furanone  (cytosol)
   Genes: none (spontaneous)

12. MS_1
   L-Homocysteine + 5 Methyltetrahydropteroyltri L glutamate C25H36N8O12 ⇌ Tetrahydropteroyltri L glutamate C24H34N8O12 + L-Methionine  (cytosol)
   Genes: k141_47_115

13. Methionine transaminase (ARAT), EC 2.6.1.5, 2.6.1.57
   4-Methylthio-2-oxobutanoate + L-Glutamate ⇌ 2-Oxoglutarate + H+ + L-Methionine  (cytosol)
   Genes: k141_62_20

14. Methionine adenosyltransferase (METAT), EC 2.5.1.6
   ATP + H2O + L-Methionine → S-Adenosyl-L-methionine + Phosphate + Diphosphate  (cytosol)
   Genes: k141_40_34 or k141_47_1 or (k141_40_34 and k141_47_1)

15. Cytosine 5 methyltransferase (CYTOM), EC 2.1.1.37
   S-Adenosyl-L-methionine + Cytosine ⇌ 5-Methylcytosine + S-Adenosyl-L-homocysteine + H+  (cytosol)
   Genes: k141_10_71

16. Methionine g lyase (METGL), EC 4.4.1.11
   H2O + L-Methionine → 2-Oxobutanoate + Methanethiol + Ammonium  (cytosol)
   Genes: k141_1_199 or k141_62_3

17. O acetylhomoserine  thiol  lyase (AHSERL), EC 2.5.1.49
   O Acetyl L homoserine + Methanethiol → Acetate + H+ + L-Methionine  (cytosol)
   Genes: k141_51_47

18. O succinylhomoserine lyase  H2S (SHSL2), EC 2.5.1.-, 2.5.1.48
   Hydrogen sulfide + O-Succinyl-L-homoserine ⇌ L-Homocysteine + Succinate + H+  (cytosol)
   Genes: k141_62_3

19. O-succinylhomoserine lyase (H2S) (SHSL2r), EC 2.5.1.-, 2.5.1.48
   Hydrogen sulfide + O-Succinyl-L-homoserine ⇌ H+ + L-Homocysteine + Succinate  (cytosol)
   Genes: k141_62_3

20. Methionine synthase (METS), EC 2.1.1.13
   5-Methyltetrahydrofolate + L-Homocysteine → H+ + L-Methionine + 5,6,7,8-Tetrahydrofolate  (cytosol)

21. Acireductone dioxygenase (ARD_1), EC 1.13.11.54
   1,2-Dihydroxy-5-(methylthio)pent-1-en-3-one + O2 → 4-Methylthio-2-oxobutanoate + Formate + H+  (cytosol)

22. L-methionine-S-oxide reductase (METSOXR1), EC 1.8.4.13, 1.8.4.14
   L-Methionine Sulfoxide + Reduced thioredoxin → H2O + L-Methionine + Oxidized thioredoxin  (cytosol)
   Genes: k141_13_56 or k141_16_112 or k141_1_190 or k141_21_173 or k141_2_40 or k141_49_96 or (k141_13_56 and k141_49_96) or (k141_1_190 and k141_49_96) or (k141_2_40 and k141_49_96)

23. L-methionine-R-sulfoxide reductase (METSOXR2), EC 1.8.4.14
   L-methionine-R-sulfoxide + Reduced thioredoxin → H2O + L-Methionine + Oxidized thioredoxin  (cytosol)
   Genes: k141_1_190 or k141_21_173 or k141_2_40 or k141_49_96 or (k141_1_190 and k141_49_96) or (k141_21_173 and k141_49_96) or (k141_2_40 and k141_49_96)

24. Homoserine O-succinyltransferase (HSST), EC 2.3.1.46
   L-Homoserine + Succinyl-CoA → Coenzyme A + O-Succinyl-L-homoserine  (cytosol)

25. O succinylhomoserine lyase  elimination   reversible (SHSL4r), EC 2.5.1.48, 4.2.99.9
   H2O + O-Succinyl-L-homoserine → 2-Oxobutanoate + H+ + Ammonium + Succinate  (cytosol)
   Genes: k141_62_3